A KEGG organism pathway
Organism: Staphylococcus aureus subsp. aureus ST228/10497 (MRSA) (Prokaryotes > Bacteria > Bacilli > Staphylococcus)
Genes are placed on KEGG's reference pathway by orthology. The organism may not use every step.

Genes
- ddl (SAI2T2_1015370): D-alanine--D-alanine ligase [K01921; EC 6.3.2.4]
- alr1 (SAI2T2_1010140): Alanine racemase 1 [K01775; EC 5.1.1.1]
- alr (SAI2T2_1015250): Alanine racemase [K01775; EC 5.1.1.1]
- SAI2T2_1000420: Putative uncharacterized protein [K01929; EC 6.3.2.10]
- murF (SAI2T2_1015360): UDP-N-acetylmuramoyl-tripeptide--D-alanyl-D-alanine ligase [K01929; EC 6.3.2.10]
- mraY (SAI2T2_1008400): Phospho-N-acetylmuramoyl-pentapeptide-transferase [K01000; EC 2.7.8.13]
- murG (SAI2T2_1010270): UDP-N-acetylglucosamine--N-acetylmuramyl-(pentapeptide) pyrophosphoryl-undecaprenol N-acetylglucosamine transferase [K02563; EC 2.4.1.227]

The pathway described above: Vancomycin resistance - Staphylococcus aureus subsp. aureus ST228/10497 (MRSA)
KEGG pathway sauj01502
Class: Human Diseases > Drug resistance: antimicrobial
